Cell wall biosynthesis in Staphylococcus cohnii hu-01
Subsystem of AGORA 1.03 Staphylococcus cohnii hu-01, a genome-scale metabolic model of Staphylococcus cohnii hu-01. It holds 78 reactions and 45 genes.

- CMP + 2 H+ + Plasmenylethanolamine <=> 1-Alkenyl-2-acylglycerol + CDP-ethanolamine(1-) in the cytosol. R07384, encoded by g.213837.CDS.4838.
- N-Acetyl-beta-D-mannosaminyl-1,4-N-acetyl-D- glucosaminyldiphosphoundecaprenol + 45 CDPglycerol <=> 45 CMP + 45 H+ + Prenol-45n teichoic acid in the cytosol. CDP-glycerol polyglycerophosphate glycerophosphotransferase, encoded by unknown gene.
- 45 D-alanine + 45 ATP + Prenol-45n teichoic acid => 45 AMP + 45 H2O + 45 Diphosphate + Prenol-45n teichoic acid-alanine substituted in the cytosol. D-alanine-polyphosphoribitol ligase, encoded by (g.213837.CDS.5369 or g.213837.CDS.4297) and g.213837.CDS.4143 and g.213837.CDS.4702 and g.213837.CDS.4011.
- Peptidoglycan polymer (n-1 subunits) + Prenol-45n teichoic acid-alanine substituted <=> glycerol teichoic acid (n=45), linked, D-ala substituted + Undecaprenyl phosphate in the cytosol. Teichoic acid D-alanine substituted export, encoded by unknown gene.
- UDP-N-acetyl-alpha-D-glucosamine(2-) + Undecaprenyl phosphate => UMP + Undecaprenyl diphospho N-acetyl-glucosamine in the cytosol. UDP-N-acetylglucosamine:undecaprenylphosphate N-acetylglucosamine -1-phosphate transferase, encoded by g.213837.CDS.737.
- H2O + 30 UDP-N-acetyl-D-galactosamine(2-) + 30 UDPglucose <=> minor teichoic acid (acetylgalactosamine glucose phosphate, n=30) + 30 UDP + 30 UMP in the cytosol. Minor teichoic acid synthesis (n=30), encoded by unknown gene.
- 45 UDP-N-acetyl-D-galactosamine(2-) + 45 UDP-D-glucuronate <=> 45 H+ + teichuronic acid (GlcA + GalNac, 45 repeating unit) + 45 UDP + 45 UMP in the cytosol. teichuronic acid n=45 unlinked GalNAc-GlcA repeated, encoded by (g.213837.CDS.2367 or g.213837.CDS.3053) and unknown genes.
- UDP-N-acetylmuramoyl-L-alanyl-gamma-D-glutamyl-L-lysyl-D-alanyl-D-alanine + Undecaprenyl phosphate => Undecaprenyl-diphospho-N-acetylmuramoyl-L-alanyl-gamma-D-glutamyl-L-lysyl-D-alanyl-D-alanine + UMP in the cytosol. phospho-N-acetylmuramoyl-pentapeptide-transferase (gamma-glutamate) (EC 2.7.8.13), encoded by g.213837.CDS.4838.
- Undecaprenyl-diphospho-N-acetylmuramoyl-L-alanyl-gamma-D-glutamyl-L-lysyl-D-alanyl-D-alanine + UDP-N-acetyl-alpha-D-glucosamine(2-) => H+ + Undecaprenyl-diphospho-N-acetylmuramoyl-(N-acetylglucosamine)-L-alanyl-gamma-D-glutamyl-L-lysyl-D-alanyl-D-alanine + UDP in the cytosol. UDP-N-acetylglucosamine-N-acetylmuramyl-(pentapeptide)pyrophosphoryl-undecaprenol N-acetylglucosamine transferase (EC 2.4.1.227), encoded by g.213837.CDS.1194 or g.213837.CDS.4528 or g.213837.CDS.2419.
- ATP + Ammonium + Undecaprenyl-diphospho-N-acetylmuramoyl-(N-acetylglucosamine)-L-alanyl-gamma-D-glutamyl-L-lysyl-D-alanyl-D-alanine => ADP + H+ + phosphate + Undecaprenyl-diphospho-N-acetylmuramoyl-(N-acetylglucosamine)-L-alanyl-D-isoglutaminyl-L-lysyl-D-alanyl-D-alanine in the cytosol. glutamine synthetase (uaaGgla) (EC 6.3.1.2, 6.3.5.-), encoded by g.213837.CDS.838.
- Undecaprenyl phosphate + UDP-N-acetylmuramoyl-L-alanyl-D-glutamyl-meso-2,6-diaminopimeloyl-D-alanyl-D-alanine => Undecaprenyl-diphospho-N-acetylmuramoyl-L-alanyl-D-glutamyl-meso-2,6-diaminopimeloyl-D-alanyl-D-alanine + UMP in the cytosol. phospho-N-acetylmuramoyl-pentapeptide-transferase (meso-2,6-diaminopimelate) (EC 2.7.8.13), encoded by g.213837.CDS.4838.
- UDP-N-acetyl-alpha-D-glucosamine(2-) + Undecaprenyl-diphospho-N-acetylmuramoyl-L-alanyl-D-glutamyl-meso-2,6-diaminopimeloyl-D-alanyl-D-alanine => H+ + Undecaprenyl-diphospho-N-acetylmuramoyl-(N-acetylglucosamine)-L-ala-D-glu-meso-2,6-diaminopimeloyl-D-ala-D-ala + UDP in the cytosol. UDP-N-acetylglucosamine-N-acetylmuramyl-(pentapeptide)pyrophosphoryl-undecaprenol N-acetylglucosamine transferase (EC 2.4.1.227), encoded by g.213837.CDS.1194 or g.213837.CDS.4528 or g.213837.CDS.2419.
- ATP + Ammonium + Undecaprenyl-diphospho-N-acetylmuramoyl-(N-acetylglucosamine)-L-ala-D-glu-meso-2,6-diaminopimeloyl-D-ala-D-ala => ADP + H+ + phosphate + Undecaprenyl-diphospho-N-acetylmuramoyl-(N-acetylglucosamine)-L-alanyl-D-glutaminyl-meso-2,6-diaminopimeloyl-D-alanyl-D-alanine in the cytosol. glutamine synthetase (uaagmda) (EC 6.3.1.2), encoded by g.213837.CDS.838.
- Peptidoglycan polymer (n-1 subunits) + H+ + Undecaprenyl-diphospho-N-acetylmuramoyl-(N-acetylglucosamine)-L-ala-D-glu-meso-2,6-diaminopimeloyl-D-ala-D-ala => Peptidoglycan polymer (n subunits) + CO2 + Undecaprenyl diphosphate in the cytosol. Peptidoglycan subunit synthesis, encoded by g.213837.CDS.3090 or g.213837.CDS.3 or g.213837.CDS.4578 or g.213837.CDS.3448 or g.213837.CDS.1656 or g.213837.CDS.4210.
- H2O + Undecaprenyl diphosphate => H+ + phosphate + Undecaprenyl phosphate in the cytosol. undecaprenyl-diphosphatase, encoded by g.213837.CDS.1423 or g.213837.CDS.4433 or g.213837.CDS.3085 or g.213837.CDS.5456.
- Peptidoglycan polymer (n-1 subunits) + Prenol-45n teichoic acid-glucose substituted <=> glycerol teichoic acid (n=45), linked, glucose substituted + Undecaprenyl phosphate in the cytosol. Teichoic acid glucose substituted export, encoded by unknown gene.
- Peptidoglycan polymer (n-1 subunits) + Prenol-45n teichoic acid <=> glycerol teichoic acid (n=45), linked, unsubstituted + Undecaprenyl phosphate in the cytosol. Teichoic acid unsubstituted export, encoded by unknown gene.
- Prenol-45n teichoic acid + 45 UDPglucose <=> 45 H+ + Prenol-45n teichoic acid-glucose substituted + 45 UDP in the cytosol. Polyglycerol-phosphate alpha-glucosyltransferase, encoded by g.213837.CDS.1521.
- Ethanolamine => acetaldehyde + Ammonium in the cytosol. Ethanolamine ammonia-lyase (EC 4.3.1.7), encoded by g.213837.CDS.5055.
- Ethanolamine + phosphate => (2-Aminoethyl)phosphonate + Hydrogen peroxide in the cytosol. Ethanolamine phosphorylase, encoded by g.213837.CDS.4791 or g.213837.CDS.3026.
- Acetyl-CoA + D-Glucosamine 1-phosphate => N-Acetyl-D-glucosamine 1-phosphate + CoA + H+ in the cytosol. glucosamine-1-phosphate N-acetyltransferase (EC 2.3.1.157, 2.3.1.4), encoded by g.213837.CDS.4885 and g.213837.CDS.4885.
- ATP + Ammonium + Undecaprenyl-diphospho-N-acetylmuramoyl-(N-acetylglucosamine)-L-alanyl-D-glutamyl-L-lysyl-D-alanyl-D-alanine => ADP + H+ + phosphate + Undecaprenyl-diphospho-N-acetylmuramoyl-(N-acetylglucosamine)-L-alanyl-D-glutaminyl-L-lysyl-D-alanyl-D-alanine in the cytosol. glutamine synthetase (uaaAgld) (EC 6.3.1.2), encoded by g.213837.CDS.838.
- Glycerol 3-phosphate + fa6coa,Iso-C16:0 CoA Isohexadecanoyl-CoA <=> 1-hexadecanoyl-sn-glycerol 3-phosphate + CoA in the cytosol. Hexadecanoyl(palmitoyl)-glycerol-3-phosphate O-acyltransferase, encoded by g.213837.CDS.2579 and (g.213837.CDS.4475 or g.213837.CDS.4710).
- 1,2-Diisoheptadecanoyl-sn-glycerol + UDPglucose <=> H+ + Monoglucosyl-1,2 diisoheptadecanoylglycerol + UDP in the cytosol. isoheptadecanoyl-UDP-glucosyltransferase (monoglucosyl), encoded by g.213837.CDS.318.
- Monoglucosyl-1,2 diisoheptadecanoylglycerol + UDPglucose <=> Diglucosyl-1,2 diisoheptadecanoylglycerol + H+ + UDP in the cytosol. isoheptadecanoyl-UDP-glucosyltransferase (diglucosyl), encoded by g.213837.CDS.318.
- 24 CDPglycerol + Diglucosyl-1,2 diisoheptadecanoylglycerol <=> 24 CMP + 24 H+ + Isoheptadecanoyllipoteichoic acid (n=24), linked, unsubstituted in the cytosol. isoheptadecanoyl-lipoteichoic acid synthesis (n=24), linked, unsubstituted, encoded by unknown gene.
- Isoheptadecanoyllipoteichoic acid (n=24), linked, unsubstituted + 24 UDPglucose <=> 24 H+ + Isoheptadecanoyllipoteichoic acid (n=24), linked, glucose substituted + 24 UDP in the cytosol. Isoheptadecanoyl-lipoteichoic acid synthesis n=24 linked glucose substituted, encoded by g.213837.CDS.1521.
- 24 D-alanine + 24 ATP + Isoheptadecanoyllipoteichoic acid (n=24), linked, unsubstituted => 24 AMP + 24 H2O + Isoheptadecanoyllipoteichoic acid (n=24), linked, D-alanine substituted + 24 Diphosphate in the cytosol. Isoheptadecanoyl-lipoteichoic acid synthesis n=24 unlinked D-alanine substituted, encoded by g.213837.CDS.4011.
- Isoheptadecanoyllipoteichoic acid (n=24), linked, unsubstituted + 24 UDP-N-acetyl-alpha-D-glucosamine(2-) <=> 24 H+ + Isoheptadecanoyllipoteichoic acid (n=24), linked, N-acetyl-D-glucosamine + 24 UDP in the cytosol. isoheptadecanoyl-lipoteichoic acid synthesis (n=24), linked, N-acetylglucosamine substituted, encoded by g.213837.CDS.737.
- 1,2-Diisopentadecanoyl-sn-glycerol + UDPglucose <=> H+ + Monoglucosyl-1,2 diisopentadecanoylglycerol + UDP in the cytosol. isopentadecanoyl-UDP-glucosyltransferase (monoglucosyl), encoded by g.213837.CDS.318.
- Monoglucosyl-1,2 diisopentadecanoylglycerol + UDPglucose <=> Diglucosyl-1,2 diisopentadecanoylglycerol + H+ + UDP in the cytosol. isopentadecanoyl-UDP-glucosyltransferase (diglucosyl), encoded by g.213837.CDS.318.
- 1,2-Diisotetradecanoyl-sn-glycerol + UDPglucose <=> H+ + Monoglucosyl-1,2 diisotetradecanoylglycerol + UDP in the cytosol. isotetradecanoyl-UDP-glucosyltransferase (monoglucosyl), encoded by g.213837.CDS.318.
- Monoglucosyl-1,2 diisotetradecanoylglycerol + UDPglucose <=> Diglucosyl-1,2 diisotetradecanoylglycerol + H+ + UDP in the cytosol. isotetradecanoyl-UDP-glucosyltransferase (diglucosyl), encoded by g.213837.CDS.318.
- 1,2-Diisohexadecanoyl-sn-glycerol + UDPglucose <=> H+ + Monoglucosyl-1,2 diisohexadecanoylglycerol + UDP in the cytosol. isohexadecanoyl-UDP-glucosyltransferase (monoglucosyl), encoded by g.213837.CDS.318.
- Monoglucosyl-1,2 diisohexadecanoylglycerol + UDPglucose <=> Diglucosyl-1,2 diisohexadecanoylglycerol + H+ + UDP in the cytosol. isohexadecanoyl-UDP-glucosyltransferase (diglucosyl), encoded by g.213837.CDS.318.
- 1,2-Diacyl-sn-glycerol (ditetradecanoyl, n-C14:0) + UDPglucose <=> H+ + Monoglucosyl-1,2 dimyristoylglycerol + UDP in the cytosol. Myristoyl-UDP-glucosyltransferase monoglucosyl, encoded by g.213837.CDS.318.
- Monoglucosyl-1,2 dimyristoylglycerol + UDPglucose <=> Diglucosyl-1,2 dimyristoylglycerol + H+ + UDP in the cytosol. Myristoyl-UDP-glucosyltransferase diglucosyl, encoded by g.213837.CDS.318.
- D-Glucosamine 1-phosphate <=> D-Glucosamine 6-phosphate in the cytosol. phosphoglucosamine mutase (EC 5.4.2.10), encoded by g.213837.CDS.5561.
- 1,2-Diacyl-sn-glycerol (dihexadecanoyl, n-C16:0) + UDPglucose <=> H+ + Monoglucosyl-1,2 dipalmitoylglycerol + UDP in the cytosol. Palmitoyl-UDP-glucosyltransferase monoglucosyl, encoded by g.213837.CDS.318.
- Monoglucosyl-1,2 dipalmitoylglycerol + UDPglucose <=> Diglucosyl-1,2 dipalmitoylglycerol + H+ + UDP in the cytosol. Palmitoyl-UDP-glucosyltransferase diglucosyl, encoded by g.213837.CDS.318.
- Glycerol 3-phosphate + Stearoyl-CoA (n-C18:0CoA) => 1-octadecanoyl-sn-glycerol 3-phosphate + CoA in the cytosol. Stearoyl-glycerol-3-phosphate O-acyltransferase, encoded by g.213837.CDS.2579 and (g.213837.CDS.4710 or g.213837.CDS.4475).
- 1,2-Diacyl-sn-glycerol (dioctadecanoyl, n-C18:0) + UDPglucose => H+ + Monoglucosyl-1,2 distearoylglycerol + UDP in the cytosol. Stearoyl-UDP-glucosyltransferase monoglucosyl, encoded by g.213837.CDS.318.
- Monoglucosyl-1,2 distearoylglycerol + UDPglucose => Diglucosyl-1,2 distearoylglycerol + H+ + UDP in the cytosol. Stearoyl-UDP-glucosyltransferase diglucosyl, encoded by g.213837.CDS.318.
- 24 CDPglycerol + Diglucosyl-1,2 distearoylglycerol <=> 24 CMP + 24 H+ + Stearoyllipoteichoic acid (n=24), linked, unsubstituted in the cytosol. stearoyl-lipoteichoic acid synthesis (n=24), linked, unsubstituted, encoded by unknown gene.
- Stearoyllipoteichoic acid (n=24), linked, unsubstituted + 24 UDPglucose <=> 24 H+ + Stearoyllipoteichoic acid (n=24), linked, glucose substituted + 24 UDP in the cytosol. Stearoyl-lipoteichoic acsd synthesis n=24 linked glucose substituted, encoded by g.213837.CDS.1521.
- 24 D-alanine + 24 ATP + Stearoyllipoteichoic acid (n=24), linked, unsubstituted => 24 AMP + 24 H2O + 24 Diphosphate + Stearoyllipoteichoic acid (n=24), linked, D-alanine substituted in the cytosol. Stearoyl-lipoteichoic acid synthesis n=24 unlinked D-alanine substituted, encoded by g.213837.CDS.4011.
- Stearoyllipoteichoic acid (n=24), linked, unsubstituted + 24 UDP-N-acetyl-alpha-D-glucosamine(2-) <=> 24 H+ + Stearoyllipoteichoic acid (n=24), linked, N-acetyl-D-glucosamine + 24 UDP in the cytosol. stearoyl-lipoteichoic acid synthesis (n=24), linked, N-acetylglucosamine substituted, encoded by g.213837.CDS.737.
- Glycerol 3-phosphate + Tetradecanoyl-CoA (n-C14:0CoA) <=> 1-tetradecanoyl-sn-glycerol 3-phosphate + CoA in the cytosol. Tetradecanoyl-CoA(myristoyl)-glycerol-3-phosphate O-acyltransferase, encoded by g.213837.CDS.2579 and (g.213837.CDS.4710 or g.213837.CDS.4475).
- dTDP-4-dehydro-6-deoxy-alpha-D-glucose(2-) => dTDP-4-dehydro-6-deoxy-L-mannose(2-) in the cytosol. DTDP-4-Dehydrorhamnose 3, 5-Epimerase (EC 5.1.3.13), encoded by g.213837.CDS.2304.
- 24 CDPglycerol + Diglucosyl-1,2 dianteisoheptadecanoylglycerol <=> Anteisoheptadecanoyllipoteichoic acid (n=24), linked, unsubstituted + 24 CMP + 24 H+ in the cytosol. anteisoheptadecanoyl-lipoteichoic acid synthesis (n=24), linked, unsubstituted, encoded by unknown gene.
- Anteisoheptadecanoyllipoteichoic acid (n=24), linked, unsubstituted + 24 UDPglucose <=> Anteisoheptadecanoyllipoteichoic acid (n=24), linked, glucose substituted + 24 H+ + 24 UDP in the cytosol. Anteisoheptadecanoyl-lipoteichoic acid synthesis n=24 linked glucose substituted, encoded by g.213837.CDS.1521.
- Anteisoheptadecanoyllipoteichoic acid (n=24), linked, unsubstituted + 24 D-alanine + 24 ATP => Anteisoheptadecanoyllipoteichoic acid (n=24), linked, D-alanine substituted + 24 AMP + 24 H2O + 24 Diphosphate in the cytosol. Anteisoheptadecanoyl-lipoteichoic acid synthesis n=24 unlinked D-alanine substituted, encoded by g.213837.CDS.4011.
- Anteisoheptadecanoyllipoteichoic acid (n=24), linked, unsubstituted + 24 UDP-N-acetyl-alpha-D-glucosamine(2-) <=> Anteisoheptadecanoyllipoteichoic acid (n=24), linked, N-acetyl-D-glucosamine + 24 H+ + 24 UDP in the cytosol. anteisoheptadecanoyl-lipoteichoic acid synthesis (n=24), linked, N-acetylglucosamine substituted, encoded by g.213837.CDS.737.
- Myristoyllipoteichoic acid (n=24), linked, unsubstituted + 24 UDPglucose <=> 24 H+ + Myristoyllipoteichoic acid (n=24), linked, glucose substituted + 24 UDP in the cytosol. Myristoyl-lipoteichoic acid synthesis n=24 linked glucose substituted, encoded by g.213837.CDS.1521.
- Palmitoyllipoteichoic acid (n=24), linked, unsubstituted + 24 UDPglucose <=> 24 H+ + Palmitoyllipoteichoic acid (n=24), linked, glucose substituted + 24 UDP in the cytosol. Palmitoyl-lipoteichoic acid synthesis n=24 linked glucose substituted, encoded by g.213837.CDS.1521.
- Anteisopentadecanoyllipoteichoic acid (n=24), linked, unsubstituted + 24 UDPglucose <=> Anteisopentadecanoyllipoteichoic acid (n=24), linked, glucose substituted + 24 H+ + 24 UDP in the cytosol. Anteisopentadecanoyl-lipoteichoic acid synthesis n=24 linked glucose substituted, encoded by g.213837.CDS.1521.
- Isotetradecanoyllipoteichoic acid (n=24), linked, unsubstituted + 24 UDPglucose <=> 24 H+ + Isotetradecanoyllipoteichoic acid (n=24), linked, glucose substituted + 24 UDP in the cytosol. Isotetradecanoyl-lipoteichoic acid synthesis n=24 linked glucose substituted, encoded by g.213837.CDS.1521.
- Isopentadecanoyllipoteichoic acid (n=24), linked, unsubstituted + 24 UDPglucose <=> 24 H+ + Isopentadecanoyllipoteichoic acid (n=24), linked, glucose substituted + 24 UDP in the cytosol. Isopentadecanoyl-lipoteichoic acid synthesis n=24 linked glucose substituted, encoded by g.213837.CDS.1521.
- Isohexadecanoyllipoteichoic acid (n=24), linked, unsubstituted + 24 UDPglucose <=> 24 H+ + Isohexadecanoyllipoteichoic acid (n=24), linked, glucose substituted + 24 UDP in the cytosol. Isohexadecanoyl-lipoteichoic acid synthesis n=24 linked glucose substituted, encoded by g.213837.CDS.1521.
- 24 D-alanine + 24 ATP + Myristoyllipoteichoic acid (n=24), linked, unsubstituted => 24 AMP + 24 H2O + Myristoyllipoteichoic acid (n=24), linked, D-alanine substituted + 24 Diphosphate in the cytosol. Myristoyl-lipoteichoic acid synthesis n=24 unlinked D-alanine substituted, encoded by g.213837.CDS.4011.
- 24 D-alanine + 24 ATP + Palmitoyllipoteichoic acid (n=24), linked, unsubstituted => 24 AMP + 24 H2O + Palmitoyllipoteichoic acid (n=24), linked, D-alanine substituted + 24 Diphosphate in the cytosol. Palmitoyl-lipoteichoic acid synthesis n=24 unlinked D-alanine substituted, encoded by g.213837.CDS.4011.
- Anteisopentadecanoyllipoteichoic acid (n=24), linked, unsubstituted + 24 D-alanine + 24 ATP => Anteisopentadecanoyllipoteichoic acid (n=24), linked, D-alanine substituted + 24 AMP + 24 H2O + 24 Diphosphate in the cytosol. Anteisopentadecanoyl-lipoteichoic acid synthesis n=24 unlinked D-alanine substituted, encoded by g.213837.CDS.4011.
- 24 D-alanine + 24 ATP + Isotetradecanoyllipoteichoic acid (n=24), linked, unsubstituted => 24 AMP + 24 H2O + Isotetradecanoyllipoteichoic acid (n=24), linked, D-alanine substituted + 24 Diphosphate in the cytosol. Isotetradecanoyl-lipoteichoic acid synthesis n=24 unlinked D-alanine substituted, encoded by g.213837.CDS.4011.
- 24 D-alanine + 24 ATP + Isopentadecanoyllipoteichoic acid (n=24), linked, unsubstituted => 24 AMP + 24 H2O + Isopentadecanoyllipoteichoic acid (n=24), linked, D-alanine substituted + 24 Diphosphate in the cytosol. Isopentadecanoyl-lipoteichoic acid synthesis n=24 unlinked D-alanine substituted, encoded by g.213837.CDS.4011.
- 24 D-alanine + 24 ATP + Isohexadecanoyllipoteichoic acid (n=24), linked, unsubstituted => 24 AMP + 24 H2O + Isohexadecanoyllipoteichoic acid (n=24), linked, D-alanine substituted + 24 Diphosphate in the cytosol. Isohexadecanoyl-lipoteichoic acid synthesis n=24 unlinked D-alanine substituted, encoded by g.213837.CDS.4011.
- Myristoyllipoteichoic acid (n=24), linked, unsubstituted + 24 UDP-N-acetyl-alpha-D-glucosamine(2-) <=> 24 H+ + Myristoyllipoteichoic acid (n=24), linked, N-acetyl-D-glucosamine + 24 UDP in the cytosol. myristoyl-lipoteichoic acid synthesis (n=24), linked, N-acetylglucosamine substituted, encoded by g.213837.CDS.737.
- Palmitoyllipoteichoic acid (n=24), linked, unsubstituted + 24 UDP-N-acetyl-alpha-D-glucosamine(2-) <=> 24 H+ + Palmitoyllipoteichoic acid (n=24), linked, N-acetyl-D-glucosamine + 24 UDP in the cytosol. palmitoyl-lipoteichoic acid synthesis (n=24), linked, N-acetylglucosamine substituted, encoded by g.213837.CDS.737.
- Anteisopentadecanoyllipoteichoic acid (n=24), linked, unsubstituted + 24 UDP-N-acetyl-alpha-D-glucosamine(2-) <=> Anteisopentadecanoyllipoteichoic acid (n=24), linked, N-acetyl-D-glucosamine + 24 H+ + 24 UDP in the cytosol. anteisopentadecanoyl-lipoteichoic acid synthesis (n=24), linked, N-acetylglucosamine substituted, encoded by g.213837.CDS.737.
- Isotetradecanoyllipoteichoic acid (n=24), linked, unsubstituted + 24 UDP-N-acetyl-alpha-D-glucosamine(2-) <=> 24 H+ + Isotetradecanoyllipoteichoic acid (n=24), linked, N-acetyl-D-glucosamine + 24 UDP in the cytosol. isotetradecanoyl-lipoteichoic acid synthesis (n=24), linked, N-acetylglucosamine substituted, encoded by g.213837.CDS.737.
- Isopentadecanoyllipoteichoic acid (n=24), linked, unsubstituted + 24 UDP-N-acetyl-alpha-D-glucosamine(2-) <=> 24 H+ + Isopentadecanoyllipoteichoic acid (n=24), linked, N-acetyl-D-glucosamine + 24 UDP in the cytosol. isopentadecanoyl-lipoteichoic acid synthesis (n=24), linked, N-acetylglucosamine substituted, encoded by g.213837.CDS.737.
- Isohexadecanoyllipoteichoic acid (n=24), linked, unsubstituted + 24 UDP-N-acetyl-alpha-D-glucosamine(2-) <=> 24 H+ + Isohexadecanoyllipoteichoic acid (n=24), linked, N-acetyl-D-glucosamine + 24 UDP in the cytosol. isohexadecanoyl-lipoteichoic acid synthesis (n=24), linked, N-acetylglucosamine substituted, encoded by g.213837.CDS.737.
- H+ + NADPH + UDP-N-acetyl-3-O-(1-carboxyvinyl)-D-glucosamine => NADP+ + UDP-N-acetylmuramate in the cytosol. UDP-N-acetylenolpyruvoylglucosamine reductase (EC 1.3.1.98), encoded by g.213837.CDS.218 or g.213837.CDS.4575 or g.213837.CDS.2219.
- L-alanine + ATP + UDP-N-acetylmuramate => ADP + H+ + phosphate + UDP-N-acetylmuramoyl-L-alanine in the cytosol. UDP-N-acetylmuramoyl-L-alanine synthetase (EC 6.3.2.8), encoded by g.213837.CDS.4145.
- ATP + D-Glutamate + UDP-N-acetylmuramoyl-L-alanine => ADP + H+ + phosphate + UDP-N-acetylmuramoyl-L-alanyl-D-glutamate in the cytosol. UDP-N-acetylmuramoyl-L-alanyl-D-glutamate synthetase (EC 6.3.2.9), encoded by g.213837.CDS.4673.
- meso-2,6-Diaminoheptanedioate + ATP + UDP-N-acetylmuramoyl-L-alanyl-D-glutamate => ADP + H+ + phosphate + UDP-N-acetylmuramoyl-L-alanyl-D-gamma-glutamyl-meso-2,6-diaminopimelate in the cytosol. UDP-N-acetylmuramoyl-L-alanyl-D-glutamyl-meso-2,6-diaminopimelate synthetase (EC 6.3.2.13), encoded by g.213837.CDS.4904.
- D-Alanyl-D-alanine + ATP + UDP-N-acetylmuramoyl-L-alanyl-D-gamma-glutamyl-meso-2,6-diaminopimelate => ADP + H+ + phosphate + UDP-N-acetylmuramoyl-L-alanyl-D-glutamyl-meso-2,6-diaminopimeloyl-D-alanyl-D-alanine in the cytosol. UDP-N-acetylmuramoyl-L-alanyl-D-glutamyl-meso-2,6-diaminopimeloyl-D-alanyl-D-alanine synthetase (EC 6.3.2.10), encoded by g.213837.CDS.2338.
- Farnesyl diphosphate + 8 Isopentenyl diphosphate => 8 Diphosphate + Undecaprenyl diphosphate in the cytosol. Undecaprenyl diphosphate synthase (EC 2.5.1, 2.5.1.31, 2.5.1.), encoded by g.213837.CDS.4122.
- 2-Octaprenyl-6-methoxy-1,4-benzoquinone + S-Adenosyl-L-methionine => 2-Octaprenyl-3-methyl-6-methoxy-1,4-benzoquinone + S-Adenosyl-L-homocysteine + H+ in the cytosol. URFGTT (EC 2.1.1.163, 2.1.1.201), encoded by g.213837.CDS.2633 or g.213837.CDS.3099 or g.213837.CDS.4137.

Genes: g.213837.CDS.737, g.213837.CDS.5369, g.213837.CDS.4297, g.213837.CDS.4143, g.213837.CDS.4702, g.213837.CDS.4011, g.213837.CDS.4838, g.213837.CDS.5055, g.213837.CDS.4791, g.213837.CDS.3026, g.213837.CDS.4885, g.213837.CDS.838, g.213837.CDS.2579, g.213837.CDS.4475, g.213837.CDS.4710, g.213837.CDS.318, g.213837.CDS.3090, g.213837.CDS.3, g.213837.CDS.4578, g.213837.CDS.3448, g.213837.CDS.1656, g.213837.CDS.4210, g.213837.CDS.5561, g.213837.CDS.1521, g.213837.CDS.2304, g.213837.CDS.2367, g.213837.CDS.3053, g.213837.CDS.4904, g.213837.CDS.1194, g.213837.CDS.4528, g.213837.CDS.2419, g.213837.CDS.4673, g.213837.CDS.4145, g.213837.CDS.218, g.213837.CDS.4575, g.213837.CDS.2219, g.213837.CDS.1423, g.213837.CDS.4433, g.213837.CDS.3085, g.213837.CDS.5456, g.213837.CDS.4122, g.213837.CDS.2338, g.213837.CDS.2633, g.213837.CDS.3099, g.213837.CDS.4137